One subsystem of Pseudomonas_aeruginosa_M1608_SEED_model (liaochen1988/Source_code_for_Pseudomonas_Metabolomics_Paper), a genome-scale metabolic model of Pseudomonas aeruginosa: 3 reactions and 4 genes.
The model file names no subsystems; reactions are grouped by the subsystem or pathway that their identifiers have in BiGG, VMH, KEGG or MetaCyc, so a group may be only a fragment of its pathway.

1. ATP:D-tagatose-6-phosphate 1-phosphotransferase, EC 2.7.1.11, 2.7.1.144, 2.7.1.56
   ATP + D-Tagatose 6-phosphate <-> ADP + H+ + D-Tagatose 1,6-biphosphate  (cytosol_0)
   Genes: fig|287.6622.peg.4550 and unknown gene

2. UDPglucose 4-epimerase, EC 5.1.3.2
   UDP-glucose <-> UDP-galactose  (cytosol_0)
   Genes: fig|287.6622.peg.986 or fig|287.6622.peg.4100

3. 2 dehydro 3 deoxy D galactonate 6 phosphate D glyceraldehyde 3 phosphate lyase pyruvate forming, EC 4.1.2.21, 4.1.2.55
   2-Dehydro-3-deoxy-D-galactonate 6-phosphate <-> Pyruvate + Glyceraldehyde3-phosphate  (cytosol_0)
   Genes: fig|287.6622.peg.685

Genes: fig|287.6622.peg.4550, fig|287.6622.peg.986, fig|287.6622.peg.4100, fig|287.6622.peg.685

Subsystem: Galactose metabolism